Path2Models BMID000000140996: Aflatoxin biosynthesis
Organism: Yarrowia lipolytica (strain CLIB 122 / E 150)
1 reaction and 1 gene.
The model assigns no subsystems; reactions are grouped by the KEGG pathway of their KEGG reaction, so a group may be only a fragment of its pathway. Arrows are two-way because the pipeline did not curate directions.

reaction | equation | compartment | EC | gene rule | PMID
Acetyl-CoA:carbon-dioxide ligase (ADP-forming) | H(+) + malonyl-CoA(5-) + ADP + phosphate <=> acetyl-CoA(4-) + ATP + bicarbonate | intracellular | 6.4.1.2 | YALI0C11407g | -